Organism: Homo sapiens
Category: Metabolic

Description
A triglyceride (TG, triacylglycerol, TAG, or triacylglyceride) is an ester derived from glycerol and three fatty acids. Triglycerides are the main constituents of body fat in humans and other animals, as well as vegetable fat. They are also present in the blood to enable the bidirectional transference of adipose fat and blood glucose from the liver, and are a major component of human skin oils. (Wikipedia) De novo biosynthesis of triglycerides is also known as the phosphatidic acid pathway, and it is mainly associated with the liver and adipose tissue. All membrane-localized enzymes are coloured dark green in the image. First, dihydroxyacetone phosphate (or glycerone phosphate) from glycolysis is used by the cytosolic enzyme glycerol-3-phosphate dehydrogenase [NAD(+)] to synthesize sn-glycerol 3-phosphate. Second, the mitochondrial outer membrane enzyme glycerol-3-phosphate acyltransferase esterifies an acyl-group to the sn-1 position of sn-glycerol 3-phosphate to form 1-acyl-sn-glycerol 3-phosphate (lysophosphatidic acid or LPA). The next three steps are localized to the endoplasmic reticulum membrane. The enzyme 1-acyl-sn-glycerol-3-phosphate acyltransferase converts LPA into phosphatidic acid (1,2-diacyl-sn-glycerol 3-phosphate) by esterifying an acyl-group to the sn-2 position of the glycerol backbone. Next, magnesium-dependent phosphatidate phosphatase catalyzes the conversion of phosphatidic acid into diacylglycerol. Last, the enzyme diacylglycerol O-acyltransferase synthesizes triacylglycerol from diacylglycerol and a fatty acyl-CoA.

Steps
1. NADH + Dihydroxyacetone phosphate + Hydrogen Ion => NAD + Glycerol 3-phosphate; catalyst: Glycerol-3-phosphate dehydrogenase [NAD(+)], cytoplasmic (GPD1)
2. Palmityl-CoA + Glycerol 3-phosphate => Coenzyme A + LPA(16:0/0:0); catalyst: Glycerol-3-phosphate acyltransferase 1, mitochondrial (GPAM)
3. LPA(16:0/0:0) + Eicosadienoyl-CoA => Coenzyme A + PA(16:0/20:2(11Z,14Z)); catalyst: 1-acyl-sn-glycerol-3-phosphate acyltransferase alpha (AGPAT1)
4. Water + PA(16:0/20:2(11Z,14Z)) => DG(16:0/20:2(11Z,14Z)/0:0) + Phosphate; catalyst: Phosphatidate phosphatase LPIN1 (LPIN1)
5. Arachidonyl-CoA + DG(16:0/20:2(11Z,14Z)/0:0) => Coenzyme A + TG(16:0/20:2(11Z,14Z)/20:4(5Z,8Z,11Z,14Z)); catalyst: Diacylglycerol O-acyltransferase 1 (DGAT1)

Linked pathways
Glycolysis via Dihydroxyacetone phosphate

Proteins
1-acyl-sn-glycerol-3-phosphate acyltransferase alpha (AGPAT1, Q99943); Diacylglycerol O-acyltransferase 1 (DGAT1, O75907); Glycerol-3-phosphate acyltransferase 1, mitochondrial (GPAM, Q9HCL2); Glycerol-3-phosphate dehydrogenase [NAD(+)], cytoplasmic (GPD1, P21695); Phosphatidate phosphatase LPIN1 (LPIN1, Q14693)

Metabolites
Arachidonyl-CoA; Coenzyme A; DG(16:0/20:2(11Z,14Z)/0:0); Dihydroxyacetone phosphate; Eicosadienoyl-CoA; Glycerol 3-phosphate; Hydrogen Ion; LPA(16:0/0:0); NAD; NADH; PA(16:0/20:2(11Z,14Z)); Palmityl-CoA; Phosphate; TG(16:0/20:2(11Z,14Z)/20:4(5Z,8Z,11Z,14Z)); Water

References
PMID 18238778, PMID 21873652, PMID 16214399, PMID 8944226, PMID 24549054, PMID 7772607, PMID 14702039, PMID 17974005

Pathway: De Novo Triacylglycerol Biosynthesis TG(16:0/20:2(11Z,14Z)/20:4(5Z,8Z,11Z,14Z)) (SMP0032772, PW033672)